Generated from BioCyc Pathway/Genome Database (eriwitt/HelpColForPTools): stearate biosynthesis II (bacteria and plants)
Organism: an organism or community that the file does not name
5 reactions and 7 genes.

- a palmitoyl-[acp] + malonyl-CoA + H+ -> a 3-oxooctadecanoyl-[acp] + CO2 + coenzyme A in the CCO-CYTOSOL. Hexadecanoyl-[acyl-carrier-protein]:malonyl-[acyl-carrier-protein]  C-acyltransferase (EC 2.3.1.41), encoded by (Swol_1848) or (Swol_1853).
- a 3-oxooctadecanoyl-[acp] + NADPH + H+ -> a (3R)-3-hydroxyoctadecanoyl-[acp] + NADP+ in the CCO-CYTOSOL. 3-oxo-stearoyl-[acyl-carrier protein] reductase (EC 1.1.1.100, 2.3.1.86), encoded by (Swol_1910) or (Swol_1850).
- a (3R)-3-hydroxyoctadecanoyl-[acp] -> a (2E)-octadec-2-enoyl-[acp] + H2O in the CCO-CYTOSOL. 3-hydroxystearoyl-[acyl-carrier protein] dehydratase (EC 2.3.1.86, 4.2.1.59), encoded by Swol_1847.
- a (2E)-octadec-2-enoyl-[acp] + NADH + H+ -> a stearoyl-[acp] + NAD+ in the CCO-CYTOSOL. rxn07579 (EC 1.3.1.9), encoded by Swol_1852.
- stearate + coenzyme A + ATP -> stearoyl-CoA + AMP + diphosphate in the CCO-CYTOSOL. fatty-acid--CoA ligase (octadecanoate) (EC 6.2.1.3), encoded by Swol_1144.

Genes: Swol_1848, Swol_1853, Swol_1852, Swol_1144, Swol_1847, Swol_1910, Swol_1850